One subsystem of KBase model GCF_001865855.1, a genome-scale metabolic model of Nocardia seriolae: 6 reactions and 6 genes.
The model file names no subsystems; reactions are grouped by the subsystem or pathway that their identifiers have in BiGG, VMH, KEGG or MetaCyc, so a group may be only a fragment of its pathway.

1. D-erythrose 4-phosphate:NAD+ oxidoreductase, EC 1.2.1.72
   H2O + NAD + D-Erythrose4-phosphate => NADH + 2 H+ + 4-Phosphoerythronate  (cytosol)
   Genes: NS506_RS20145

2. Pyridoxamine-5'-phosphate:oxygen oxidoreductase (deaminating), EC 1.4.3.5
   H2O + O2 + Pyridoxamine phosphate => NH3 + Pyridoxal phosphate + H2O2  (cytosol)
   Genes: NS506_RS37815

3. O-Phospho-4-hydroxy-L-threonine phospho-lyase (adding water), EC 4.2.3.1
   H2O + 4-(Phosphonooxy)-threonine => Phosphate + 4-Hydroxy-L-threonine  (cytosol)
   Genes: NS506_RS35070

4. Pyridoxal 5-phosphate synthase
   L-Glutamine + Glyceraldehyde3-phosphate + D-Ribulose5-phosphate => 3 H2O + Phosphate + Pyridoxal phosphate + L-Glutamate + H+  (cytosol)
   Genes: NS506_RS18930 or NS506_RS18855

5. O-Phospho-4-hydroxy-L-threonine:2-oxoglutarate aminotransferase, EC 2.6.1.52
   2-Oxoglutarate + 4-(Phosphonooxy)-threonine <=> L-Glutamate + 2-Oxo-3-hydroxy-4-phosphobutanoate  (cytosol)
   Genes: NS506_RS37790

6. Pyridoxine 5-phosphate:oxygen oxidoreductase (deaminating), EC 1.4.3.5
   O2 + Pyridoxine phosphate => Pyridoxal phosphate + H2O2  (cytosol)
   Genes: NS506_RS37815

Subsystem: Vitamin B6 metabolism